# Fatty acid degradation - Geobacillus sp. Y412MC61
KEGG pathway gyc00071
Organism: Geobacillus sp. Y412MC61 (Prokaryotes > Bacteria > Bacilli > Geobacillus)
Genes are placed on KEGG's reference pathway by orthology. The organism may not use every step.
Class: Metabolism > Lipid metabolism

beta-Oxidation (module M00087, complete in this genome):
Step 1: Palmitoyl-CoA => trans-Hexadec-2-enoyl-CoA. Palmitoyl-CoA + FAD <=> trans-Hexadec-2-enoyl-CoA + FADH2 (R01279, EC 1.3.8.7). Catalysed by acyl-CoA dehydrogenase: GYMC61_0736, GYMC61_1801, GYMC61_2106, GYMC61_2494.
Step 2: trans-Hexadec-2-enoyl-CoA <=> (S)-3-Hydroxyhexadecanoyl-CoA. (S)-3-Hydroxyhexadecanoyl-CoA <=> trans-Hexadec-2-enoyl-CoA + H2O (R04738, EC 4.2.1.17). Catalysed by enoyl-CoA hydratase: GYMC61_2864; enoyl-CoA hydratase: GYMC61_0829.
Step 3: (S)-3-Hydroxyhexadecanoyl-CoA <=> 3-Oxopalmitoyl-CoA. (S)-3-Hydroxyhexadecanoyl-CoA + NAD+ <=> 3-Oxopalmitoyl-CoA + NADH + H+ (R04737, EC 1.1.1.35). Catalysed by 3-hydroxyacyl-CoA dehydrogenase: GYMC61_3088.
Step 4: 3-Oxopalmitoyl-CoA <=> Tetradecanoyl-CoA + Acetyl-CoA. Tetradecanoyl-CoA + Acetyl-CoA <=> CoA + 3-Oxopalmitoyl-CoA (R03991, EC 2.3.1.16). Catalysed by acetyl-CoA acyltransferase: GYMC61_0739, GYMC61_2110, GYMC61_3087.
Step 5: Tetradecanoyl-CoA => trans-Tetradec-2-enoyl-CoA. Tetradecanoyl-CoA + FAD <=> trans-Tetradec-2-enoyl-CoA + FADH2 (R03990, EC 1.3.8.7). Catalysed by acyl-CoA dehydrogenase: GYMC61_0736, GYMC61_1801, GYMC61_2106, GYMC61_2494.
Step 6: trans-Tetradec-2-enoyl-CoA <=> (S)-3-Hydroxytetradecanoyl-CoA. (S)-3-Hydroxytetradecanoyl-CoA <=> trans-Tetradec-2-enoyl-CoA + H2O (R04740, EC 4.2.1.17). Catalysed by enoyl-CoA hydratase: GYMC61_2864; enoyl-CoA hydratase: GYMC61_0829.
Step 7: (S)-3-Hydroxytetradecanoyl-CoA <=> 3-Oxotetradecanoyl-CoA. (S)-3-Hydroxytetradecanoyl-CoA + NAD+ <=> 3-Oxotetradecanoyl-CoA + NADH (R04739, EC 1.1.1.35). Catalysed by 3-hydroxyacyl-CoA dehydrogenase: GYMC61_3088.
Step 8: 3-Oxotetradecanoyl-CoA <=> Lauroyl-CoA + Acetyl-CoA. Lauroyl-CoA + Acetyl-CoA <=> CoA + 3-Oxotetradecanoyl-CoA (R03858, EC 2.3.1.16). Catalysed by acetyl-CoA acyltransferase: GYMC61_0739, GYMC61_2110, GYMC61_3087.
Step 9: Lauroyl-CoA => 2-trans-Dodecenoyl-CoA. Lauroyl-CoA + FAD <=> 2-trans-Dodecenoyl-CoA + FADH2 (R03857, EC 1.3.8.7). Catalysed by acyl-CoA dehydrogenase: GYMC61_0736, GYMC61_1801, GYMC61_2106, GYMC61_2494.
Step 10: 2-trans-Dodecenoyl-CoA <=> (S)-3-Hydroxydodecanoyl-CoA. (S)-3-Hydroxydodecanoyl-CoA <=> 2-trans-Dodecenoyl-CoA + H2O (R04170, EC 4.2.1.17). Catalysed by enoyl-CoA hydratase: GYMC61_2864; enoyl-CoA hydratase: GYMC61_0829.
Step 11: (S)-3-Hydroxydodecanoyl-CoA <=> 3-Oxododecanoyl-CoA. (S)-3-Hydroxydodecanoyl-CoA + NAD+ <=> 3-Oxododecanoyl-CoA + NADH + H+ (R04741, EC 1.1.1.35). Catalysed by 3-hydroxyacyl-CoA dehydrogenase: GYMC61_3088.
Step 12: 3-Oxododecanoyl-CoA <=> Decanoyl-CoA + Acetyl-CoA. Decanoyl-CoA + Acetyl-CoA <=> CoA + 3-Oxododecanoyl-CoA (R04742, EC 2.3.1.16). Catalysed by acetyl-CoA acyltransferase: GYMC61_0739, GYMC61_2110, GYMC61_3087.
Step 13: Decanoyl-CoA => trans-Dec-2-enoyl-CoA. Decanoyl-CoA + FAD <=> trans-Dec-2-enoyl-CoA + FADH2 (R04754, EC 1.3.8.7). Catalysed by acyl-CoA dehydrogenase: GYMC61_0736, GYMC61_1801, GYMC61_2106, GYMC61_2494.
Step 14: trans-Dec-2-enoyl-CoA <=> (S)-Hydroxydecanoyl-CoA. (S)-Hydroxydecanoyl-CoA <=> trans-Dec-2-enoyl-CoA + H2O (R04744, EC 4.2.1.17). Catalysed by enoyl-CoA hydratase: GYMC61_2864; enoyl-CoA hydratase: GYMC61_0829.
Step 15: (S)-Hydroxydecanoyl-CoA <=> 3-Oxodecanoyl-CoA. (S)-Hydroxydecanoyl-CoA + NAD+ <=> 3-Oxodecanoyl-CoA + NADH + H+ (R04743, EC 1.1.1.35). Catalysed by 3-hydroxyacyl-CoA dehydrogenase: GYMC61_3088.
Step 16: 3-Oxodecanoyl-CoA <=> Octanoyl-CoA + Acetyl-CoA. Octanoyl-CoA + Acetyl-CoA <=> CoA + 3-Oxodecanoyl-CoA (R03778, EC 2.3.1.16). Catalysed by acetyl-CoA acyltransferase: GYMC61_0739, GYMC61_2110, GYMC61_3087.
Step 17: Octanoyl-CoA => trans-Oct-2-enoyl-CoA. Octanoyl-CoA + FAD <=> trans-Oct-2-enoyl-CoA + FADH2 (R03777, EC 1.3.8.7). Catalysed by acyl-CoA dehydrogenase: GYMC61_0736, GYMC61_1801, GYMC61_2106, GYMC61_2494.
Step 18: trans-Oct-2-enoyl-CoA <=> (S)-3-Hydroxyoctanoyl-CoA. (S)-3-Hydroxyoctanoyl-CoA <=> trans-Oct-2-enoyl-CoA + H2O (R04746, EC 4.2.1.17). Catalysed by enoyl-CoA hydratase: GYMC61_2864; enoyl-CoA hydratase: GYMC61_0829.
Step 19: (S)-3-Hydroxyoctanoyl-CoA <=> 3-Oxooctanoyl-CoA. (S)-3-Hydroxyoctanoyl-CoA + NAD+ <=> 3-Oxooctanoyl-CoA + NADH + H+ (R04745, EC 1.1.1.35). Catalysed by 3-hydroxyacyl-CoA dehydrogenase: GYMC61_3088.
Step 20: 3-Oxooctanoyl-CoA <=> Hexanoyl-CoA + Acetyl-CoA. Hexanoyl-CoA + Acetyl-CoA <=> CoA + 3-Oxooctanoyl-CoA (R04747, EC 2.3.1.16). Catalysed by acetyl-CoA acyltransferase: GYMC61_0739, GYMC61_2110, GYMC61_3087.
Step 21: Hexanoyl-CoA => trans-Hex-2-enoyl-CoA. Hexanoyl-CoA + FAD <=> trans-Hex-2-enoyl-CoA + FADH2 (R04751, EC 1.3.8.1, 1.3.8.7). Catalysed by butyryl-CoA dehydrogenase: GYMC61_3450; acyl-CoA dehydrogenase: GYMC61_0736, GYMC61_1801, GYMC61_2106, GYMC61_2494.
Step 22: trans-Hex-2-enoyl-CoA <=> (S)-Hydroxyhexanoyl-CoA. (S)-Hydroxyhexanoyl-CoA <=> trans-Hex-2-enoyl-CoA + H2O (R04749, EC 4.2.1.17). Catalysed by enoyl-CoA hydratase: GYMC61_2864.
Step 23: (S)-Hydroxyhexanoyl-CoA <=> 3-Oxohexanoyl-CoA. (S)-Hydroxyhexanoyl-CoA + NAD+ <=> 3-Oxohexanoyl-CoA + NADH + H+ (R04748, EC 1.1.1.35). Catalysed by 3-hydroxyacyl-CoA dehydrogenase: GYMC61_3088.
Step 24: 3-Oxohexanoyl-CoA <=> Butanoyl-CoA + Acetyl-CoA. Acetyl-CoA + Butanoyl-CoA <=> CoA + 3-Oxohexanoyl-CoA (R01177, EC 2.3.1.16, 2.3.1.9). Catalysed by acetyl-CoA C-acetyltransferase: GYMC61_2498, GYMC61_3453; acetyl-CoA acyltransferase: GYMC61_0739, GYMC61_2110, GYMC61_3087.
Step 25: Butanoyl-CoA => Crotonoyl-CoA. Butanoyl-CoA + FAD <=> FADH2 + Crotonoyl-CoA (R01175, EC 1.3.8.1, 1.3.8.7). Catalysed by butyryl-CoA dehydrogenase: GYMC61_3450; acyl-CoA dehydrogenase: GYMC61_0736, GYMC61_1801, GYMC61_2106, GYMC61_2494.
Step 26: Crotonoyl-CoA <=> (S)-3-Hydroxybutanoyl-CoA. (S)-3-Hydroxybutanoyl-CoA <=> Crotonoyl-CoA + H2O (R03026, EC 4.2.1.17). Catalysed by enoyl-CoA hydratase: GYMC61_2864; enoyl-CoA hydratase: GYMC61_0829.
Step 27: (S)-3-Hydroxybutanoyl-CoA <=> Acetoacetyl-CoA. (S)-3-Hydroxybutanoyl-CoA + NAD+ <=> Acetoacetyl-CoA + NADH + H+ (R01975, EC 1.1.1.35). Catalysed by 3-hydroxyacyl-CoA dehydrogenase: GYMC61_3088.
Step 28: Acetoacetyl-CoA <=> Acetyl-CoA. 2 Acetyl-CoA <=> CoA + Acetoacetyl-CoA (R00238, EC 2.3.1.16, 2.3.1.9). Catalysed by acetyl-CoA C-acetyltransferase: GYMC61_2498, GYMC61_3453; acetyl-CoA acyltransferase: GYMC61_0739, GYMC61_2110, GYMC61_3087.

Further reactions:
Hexadecanoic acid <=> Palmitoyl-CoA. ATP + Hexadecanoic acid + CoA <=> AMP + Palmitoyl-CoA + Diphosphate (R01280, EC 6.2.1.3). Catalysed by long-chain-fatty-acid---CoA ligase: GYMC61_0734, GYMC61_0827, GYMC61_1472, GYMC61_1803, GYMC61_2975.
Primary alcohol <=> Aldehyde. Primary alcohol + NAD+ <=> Aldehyde + NADH + H+ (R00623, EC 1.1.1.1). Catalysed by S-(hydroxymethyl)glutathione dehydrogenase / alcohol dehydrogenase: GYMC61_0742.
Aldehyde <=> Fatty acid. Aldehyde + NAD+ + H2O <=> Fatty acid + NADH + H+ (R00631, EC 1.2.1.3). Catalysed by aldehyde dehydrogenase (NAD+): GYMC61_1054, GYMC61_2307, GYMC61_2862.

Modules complete in this genome:
beta-Oxidation, acyl-CoA synthesis (M00086)
beta-Oxidation (M00087)
